CP045416 (sDiegoMart/coralme): Murein Biosynthesis
Organism: an organism or community that the file does not name
10 reactions and 6 genes.
The model file names no subsystems; reactions are grouped by the subsystem or pathway that their identifiers have in BiGG, VMH, KEGG or MetaCyc, so a group may be only a fragment of its pathway.

1. Murein crosslinking transpeptidase 1A:(A2pm->D-ala) (periplasm), EC 2.4.1.-, 2.4.1.129
   Two linked disacharide pentapeptide murein units (uncrosslinked, middle of chain) → D-Alanine + Two disacharide linked murein units, pentapeptide crosslinked tetrapeptide (A2pm->D-ala) (middle of chain)  (periplasm)
   Genes: G_PA14_12060 [FIU84_18970] or G_PA14_57425 [FIU84_05100] or G_PA14_62200 [FIU84_16710] or G_PA14_66670 [FIU84_02715]

2. Murein D,D-carboxypeptidase (murein5px4p) (periplasm), EC 3.4.16.4, 3.4.21.-
   H2O + Two disacharide linked murein units, pentapeptide crosslinked tetrapeptide (A2pm->D-ala) (middle of chain) → D-Alanine + Two disacharide linked murein units, tetrapeptide corsslinked tetrapeptide (A2pm->D-ala) (middle of chain)  (periplasm)
   Genes: G_PA14_12100 [FIU84_18950] or G_PA14_24690 [FIU84_12105]

3. Murein L,D-carboxypeptidase (murein5px4p) (periplasm), EC 3.4.17.13
   H2O + Two disacharide linked murein units, pentapeptide crosslinked tetrapeptide (A2pm->D-ala) (middle of chain) → D-Alanyl-D-alanine + Two disacharide linked murein units, tripeptide crosslinked tetrapeptide (A2pm->D-ala) (middle of chain)  (periplasm)

4. Murein crosslinking transpeptidase 1B:(A2pm->A2pm) (periplasm), EC 2.4.1.-, 2.4.1.129
   Two linked disacharide pentapeptide murein units (uncrosslinked, middle of chain) → D-Alanyl-D-alanine + Two disacharide linked murein units, pentapeptide corsslinked tripeptide (A2pm->A2pm) (middle of chain)  (periplasm)
   Genes: G_PA14_62200 [FIU84_16710] or G_PA14_66670 [FIU84_02715]

5. Murein L,D-carboxypeptidase (murein5px3p) (periplasm), EC 3.4.17.13
   H2O + Two disacharide linked murein units, pentapeptide corsslinked tripeptide (A2pm->A2pm) (middle of chain) → D-Alanyl-D-alanine + Two disacharide linked murein units, tripeptide crosslinked tripeptide (A2pm->A2pm) (middle of chain)  (periplasm)

6. Murein crosslinking transpeptidase 1A:(A2pm->D-ala) (periplasm), EC 2.4.1.-, 2.4.1.129
   Three linked disacharide pentapeptide murein units (uncrosslinked, middle of chain) → 2 D-Alanine + Three disacharide linked murein units (pentapeptide crosslinked tetrapeptide (A2pm->D-ala) tetrapeptide corsslinked tetrapeptide (A2pm->D-ala)) (middle of chain)  (periplasm)
   Genes: G_PA14_57425 [FIU84_05100] or G_PA14_66670 [FIU84_02715] or G_PA14_62200 [FIU84_16710]

7. Murein D,D-carboxypeptidase (murein5px4px4p) (periplasm), EC 3.4.16.4, 3.4.21.-
   H2O + Three disacharide linked murein units (pentapeptide crosslinked tetrapeptide (A2pm->D-ala) tetrapeptide corsslinked tetrapeptide (A2pm->D-ala)) (middle of chain) → D-Alanine + Three disacharide linked murein units (tetrapeptide crosslinked tetrapeptide (A2pm->D-ala) & tetrapeptide corsslinked tetrapeptide (A2pm->D-ala)) (middle of chain)  (periplasm)
   Genes: G_PA14_12100 [FIU84_18950] or G_PA14_24690 [FIU84_12105]

8. Murein D,D-carboxypeptidase (murein5p5p) (periplasm), EC 3.4.16.4, 3.4.21.-
   H2O + Two linked disacharide pentapeptide murein units (uncrosslinked, middle of chain) → D-Alanine + Two linked disacharide pentapeptide and tetrapeptide murein units (uncrosslinked, middle of chain)  (periplasm)
   Genes: G_PA14_12100 [FIU84_18950] or G_PA14_24690 [FIU84_12105]

9. Murein D,D-carboxypeptidase (murein5p4p) (periplasm), EC 3.4.16.4, 3.4.21.-
   H2O + Two linked disacharide pentapeptide and tetrapeptide murein units (uncrosslinked, middle of chain) → D-Alanine + Two linked disacharide tetrapeptide murein units (uncrosslinked, middle of chain)  (periplasm)
   Genes: G_PA14_12100 [FIU84_18950] or G_PA14_24690 [FIU84_12105]

10. Murein D,D-carboxypeptidase (murein5p3p) (periplasm), EC 3.4.16.4, 3.4.21.-
   H2O + Two linked disacharide pentapeptide and tripeptide murein units (uncrosslinked, middle of chain) → D-Alanine + Two linked disacharide tetrapeptide and tripeptide murein units (uncrosslinked, middle of chain)  (periplasm)
   Genes: G_PA14_12100 [FIU84_18950] or G_PA14_24690 [FIU84_12105]